Cardiolipin Biosynthesis CL(i-13:0/a-15:0/a-15:0/i-16:0) (SMP0055632, PW056549)

Organism: Homo sapiens
Category: Disease

Reactions
1. NADH + Dihydroxyacetone phosphate + Hydrogen Ion => NAD + Glycerol 3-phosphate; catalyst: Glycerol-3-phosphate dehydrogenase [NAD(+)], cytoplasmic (GPD1)
2. Isotridecanoyl-CoA + Glycerol 3-phosphate => Coenzyme A + LPA(i-13:0/0:0); catalyst: Glycerol-3-phosphate acyltransferase 1, mitochondrial (GPAM)
3. LPA(i-13:0/0:0) + Anteisopentadecanoyl-CoA => Coenzyme A + PA(i-13:0/a-15:0); catalyst: 1-acyl-sn-glycerol-3-phosphate acyltransferase epsilon (AGPAT5)
4. Cytidine triphosphate + PA(i-13:0/a-15:0) => CDP-DG(i-13:0/a-15:0) + Pyrophosphate; catalyst: Phosphatidate cytidylyltransferase 2 (CDS2); EC 2.7.7.41
5. CDP-DG(i-13:0/a-15:0) + Glycerol 3-phosphate => PGP(i-13:0/a-15:0) + Cytidine monophosphate; catalyst: CDP-diacylglycerol--glycerol-3-phosphate 3-phosphatidyltransferase, mitochondrial (PGS1); EC 2.7.8.5
6. PGP(i-13:0/a-15:0) + Water => PG(i-13:0/a-15:0) + Phosphate; catalyst: Phosphatidylglycerophosphatase and protein-tyrosine phosphatase 1 (PTPMT1)
7. CDP-DG(a-15:0/i-16:0) + PG(i-13:0/a-15:0) => Cytidine monophosphate + CL(i-13:0/a-15:0/a-15:0/i-16:0); catalyst: Cardiolipin synthase (CRLS1)

Linked pathways
Glycolysis via Dihydroxyacetone phosphate

Proteins
Phosphatidate cytidylyltransferase 2 (CDS2, O95674); Cardiolipin synthase (CRLS1, Q9UJA2); CDP-diacylglycerol--glycerol-3-phosphate 3-phosphatidyltransferase, mitochondrial (PGS1, Q32NB8); Glycerol-3-phosphate acyltransferase 1, mitochondrial (GPAM, Q9HCL2); Glycerol-3-phosphate dehydrogenase [NAD(+)], cytoplasmic (GPD1, P21695); Phosphatidylglycerophosphatase and protein-tyrosine phosphatase 1 (PTPMT1, Q8WUK0); 1-acyl-sn-glycerol-3-phosphate acyltransferase epsilon (AGPAT5, Q9NUQ2)

Metabolites
Anteisopentadecanoyl-CoA; CDP-DG(a-15:0/i-16:0); CDP-DG(i-13:0/a-15:0); CL(i-13:0/a-15:0/a-15:0/i-16:0); Coenzyme A; Cytidine monophosphate; Cytidine triphosphate; Dihydroxyacetone phosphate; Glycerol 3-phosphate; Hydrogen Ion; Isotridecanoyl-CoA; LPA(i-13:0/0:0); NAD; NADH; PA(i-13:0/a-15:0); PG(i-13:0/a-15:0); PGP(i-13:0/a-15:0); Phosphate; Pyrophosphate; Water

Summary
Cardiolipin (CL) is an important component of the inner mitochondrial membrane where it constitutes about 20% of the total lipid composition. It is essential for the optimal function of numerous enzymes that are involved in mitochondrial energy metabolism. (Wikipedia) Cardiolipin biosynthesis occurs mainly in the mitochondria, but there also exists an alternative synthesis route for CDP-diacylglycerol that takes place in the endoplasmic reticulum. This second route may supplement this pathway. All membrane-localized enzymes are coloured dark green in the image. First, dihydroxyacetone phosphate (or glycerone phosphate) from glycolysis is used by the cytosolic enzyme glycerol-3-phosphate dehydrogenase [NAD(+)] to synthesize sn-glycerol 3-phosphate. Second, the mitochondrial outer membrane enzyme glycerol-3-phosphate acyltransferase esterifies an acyl-group to the sn-1 position of sn-glycerol 3-phosphate to form 1-acyl-sn-glycerol 3-phosphate (lysophosphatidic acid or LPA). Third, the enzyme 1-acyl-sn-glycerol-3-phosphate acyltransferase converts LPA into phosphatidic acid (PA or 1,2-diacyl-sn-glycerol 3-phosphate) by esterifying an acyl-group to the sn-2 position of the glycerol backbone. PA is then transferred to the inner mitochondrial membrane to continue cardiolipin synthesis. Fourth, magnesium-dependent phosphatidate cytidylyltransferase catalyzes the conversion of PA into CDP-diacylglycerol. Fifth, CDP-diacylglycerol--glycerol-3-phosphate 3-phosphatidyltransferase synthesizes phosphatidylglycerophosphate (PGP). Sixth, phosphatidylglycerophosphatase and protein-tyrosine phosphatase dephosphorylates PGP to form phosphatidylglycerol (PG). Last, cardiolipin synthase catalyzes the synthesis of cardiolipin by transferring a phosphatidyl group from a second CDP-diacylglycerol to PG. It requires a divalent metal cation cofactor. Newly synthesized cardiolipins undergo remodeling, a process carried out by the enzyme tafazzin. A mutated tafazzin gene disrupts this post-synthetic remodeling and causes Barth syndrome (BTHS), an X-linked human disease (PMID: 16973164). BTHS patients seem to lack acyl specificity and consequently, many potential cardiolipin species can exist (PMID: 16226238).

References
PMID 16678169, PMID 21173190, PMID 22409430, PMID 18238778, PMID 16460752, PMID 24549054, PMID 7772607, PMID 14702039, PMID 17974005